Degradation of aromatic compounds - Mannheimia haemolytica D174
KEGG pathway mhao01220
Organism: Mannheimia haemolytica D174 (Prokaryotes > Bacteria > other Gammaproteobacteria > Mannheimia)
Projected from a reference pathway through KEGG orthologs, so not all of it need apply to this organism.
Class: Pathway map

Reactions
  Acetaldehyde => Acetyl-CoA. Acetaldehyde + CoA + NAD+ <=> Acetyl-CoA + NADH + H+ (R00228, EC 1.2.1.10). Catalysed by acetaldehyde dehydrogenase / alcohol dehydrogenase: J451_04090.
  Phenol => 4-Hydroxybenzoate. 4-Hydroxybenzoate <=> Phenol + CO2 (R01238, EC 4.1.1.61). Catalysed by flavin prenyltransferase: J451_00420.
  epsilon-Caprolactone => 6-Hydroxyhexanoic acid. epsilon-Caprolactone + H2O <=> 6-Hydroxyhexanoic acid (R03751, EC 3.1.1.17). Catalysed by gluconolactonase: J451_07975.
  4-Hydroxyphenylacetate => 3,4-Dihydroxyphenylacetate. 4-Hydroxyphenylacetate + Oxygen + NADH + H+ <=> 3,4-Dihydroxyphenylacetate + NAD+ + H2O (R02698, EC 1.14.14.9). Catalysed by flavin reductase (NADH): hpaC (J451_05010).
  1-Hydroxymethylnaphthalene => 1-Naphthaldehyde. 1-Hydroxymethylnaphthalene + NAD+ <=> 1-Naphthaldehyde + NADH + H+ (R06917, EC 1.1.1.1). Catalysed by acetaldehyde dehydrogenase / alcohol dehydrogenase: J451_04090.
  (2-Naphthyl)methanol => 2-Naphthaldehyde. (2-Naphthyl)methanol + NAD+ <=> 2-Naphthaldehyde + NADH + H+ (R06927, EC 1.1.1.1). Catalysed by acetaldehyde dehydrogenase / alcohol dehydrogenase: J451_04090.
